Fatty acid degradation in Francisella tularensis subsp. holarctica FSC200
Subsystem of Path2Models BMID000000142272, a genome-scale metabolic model of Francisella tularensis subsp. holarctica FSC200. It holds 8 reactions and 3 genes.
The model assigns no subsystems; reactions are grouped by the KEGG pathway of their KEGG reaction, so a group may be only a fragment of its pathway. Arrows are two-way because the pipeline did not curate directions.

1. (S)-3-Hydroxybutanoyl-CoA:NAD+ oxidoreductase, EC 1.1.1.157, 1.1.1.211, 1.1.1.35
   H(+) + NADH(2-) + acetoacetyl-CoA(4-) <=> (S)-3-hydroxybutanoyl-CoA(4-) + NAD(+)  (intracellular)
   Genes: FTS_0583

2. (S)-hydroxyhexanoyl-CoA:NAD+ oxidoreductase, EC 1.1.1.211, 1.1.1.35
   H(+) + NADH(2-) + 3-oxohexanoyl-CoA <=> (S)-3-hydroxyhexanoyl-CoA + NAD(+)  (intracellular)
   Genes: FTS_0583

3. (S)-hydroxyoctanoyl-CoA:NAD+ oxidoreductase, EC 1.1.1.211, 1.1.1.35
   H(+) + NADH(2-) + 3-oxooctanoyl-CoA <=> (S)-3-hydroxyoctanoyl-CoA + NAD(+)  (intracellular)
   Genes: FTS_0583

4. (S)-hydroxydecanoyl-CoA:NAD+ oxidoreductase, EC 1.1.1.211, 1.1.1.35
   H(+) + NADH(2-) + 3-oxodecanoyl-CoA <=> (S)-3-hydroxydecanoyl-CoA + NAD(+)  (intracellular)
   Genes: FTS_0583

5. (S)-3-hydroxydodecanoyl-CoA:NAD+ oxidoreductase, EC 1.1.1.211, 1.1.1.35
   H(+) + NADH(2-) + 3-oxolauroyl-CoA <=> (S)-3-hydroxylauroyl-CoA + NAD(+)  (intracellular)
   Genes: FTS_0583

6. (S)-3-Hydroxytetradecanoyl-CoA:NAD+ oxidoreductase, EC 1.1.1.211, 1.1.1.35
   H(+) + NADH(2-) + 3-oxotetradecanoyl-CoA <=> (S)-3-hydroxytetradecanoyl-CoA + NAD(+)  (intracellular)
   Genes: FTS_0583

7. (S)-3-Hydroxyhexadecanoyl-CoA:NAD+ oxidoreductase, EC 1.1.1.211, 1.1.1.35
   H(+) + NADH(2-) + 3-oxopalmitoyl-CoA(4-) <=> NAD(+) + (S)-3-hydroxypalmitoyl-CoA  (intracellular)
   Genes: FTS_0583

8. Palmitate:CoA ligase (AMP-forming), EC 6.2.1.12, 6.2.1.3
   diphosphate(3-) + AMP + palmitoyl-CoA <=> palmitate + CoA + ATP  (intracellular)
   Genes: FTS_0585 or FTS_0691